bin50_IDBA_re-assembly_contigs.fa_assembly.RAST.mdl (vicru93/Community-scale-metabolic-modelling-in-AD): Glycerophospholipid metabolism
Organism: an organism or community that the file does not name
19 reactions and 8 genes.
The model file names no subsystems; reactions are grouped by the subsystem or pathway that their identifiers have in BiGG, VMH, KEGG or MetaCyc, so a group may be only a fragment of its pathway.

1. 1-tetradecanoyl-sn-glycerol 3-phosphate O-acyltransferase (n-C14:0), EC 2.3.1.51
   H+ + Myristoyl-ACP + 1-tetradecanoyl-sn-glycerol 3-phosphate → ACP + 1,2-ditetradecanoyl-sn-glycerol 3-phosphate  (cytosol)
   Genes: bin50_IDBA_re-assembly_contigs.fa_assembly.RAST.CDS.885_mRNA and bin50_IDBA_re-assembly_contigs.fa_assembly.RAST.CDS.1243 and bin50_IDBA_re-assembly_contigs.fa_assembly.RAST.CDS.885 and bin50_IDBA_re-assembly_contigs.fa_assembly.RAST.CDS.1243_mRNA
   MetaNetX MNXR120588

2. 1-octadec-7-enoyl-sn-glycerol 3-phosphate O-acyltransferase (n-C18:1), EC 2.3.1.51
   H+ + Octadecenoyl-ACP + 1-octadec-11-enoyl-sn-glycerol 3-phosphate → ACP + 1,2-dioctadec-11-enoyl-sn-glycerol 3-phosphate  (cytosol)
   Genes: bin50_IDBA_re-assembly_contigs.fa_assembly.RAST.CDS.885_mRNA and bin50_IDBA_re-assembly_contigs.fa_assembly.RAST.CDS.1243 and bin50_IDBA_re-assembly_contigs.fa_assembly.RAST.CDS.885 and bin50_IDBA_re-assembly_contigs.fa_assembly.RAST.CDS.1243_mRNA
   MetaNetX MNXR135729

3. sn-Glycerol-3-phosphate:NAD+ 2-oxidoreductase, EC 1.1.1.94, 1.1.1.8
   NADH + H+ + Glycerone-phosphate → NAD + Glycerol-3-phosphate  (cytosol)
   Rhea 11095; KEGG R00842; MetaNetX MNXR99876

4. Phosphatidylglycerol synthase (n-C16:0), EC 2.7.8.5
   Glycerol-3-phosphate + CDP-1,2-dihexadecanoylglycerol ⇌ CMP + Phosphatidylglycerophosphate dihexadecanoyl  (cytosol)
   Genes: bin50_IDBA_re-assembly_contigs.fa_assembly.RAST.CDS.1798 and bin50_IDBA_re-assembly_contigs.fa_assembly.RAST.CDS.1798_mRNA
   MetaNetX MNXR102592

5. Phosphatidylglycerol synthase (n-C18:1), EC 2.7.8.5
   Glycerol-3-phosphate + CDP-1,2-dioctadec-11-enoylglycerol ⇌ CMP + Phosphatidylglycerophosphate dioctadec-11-enoyl  (cytosol)
   Genes: bin50_IDBA_re-assembly_contigs.fa_assembly.RAST.CDS.1798 and bin50_IDBA_re-assembly_contigs.fa_assembly.RAST.CDS.1798_mRNA
   MetaNetX MNXR135940

6. glycerol-3-phosphate acyltransferase (C12:0), EC 2.3.1.15
   Glycerol-3-phosphate + Dodecanoyl-ACP → ACP + 1-dodecanoyl-sn-glycerol 3-phosphate  (cytosol)
   Genes: bin50_IDBA_re-assembly_contigs.fa_assembly.RAST.CDS.90 and bin50_IDBA_re-assembly_contigs.fa_assembly.RAST.CDS.90_mRNA
   MetaNetX MNXR135825

7. Phosphatidylglycerol synthase (n-C18:0), EC 2.7.8.5
   Glycerol-3-phosphate + CDP-1,2-dioctadecanoylglycerol ⇌ CMP + Phosphatidylglycerophosphate dioctadecanoyl  (cytosol)
   Genes: bin50_IDBA_re-assembly_contigs.fa_assembly.RAST.CDS.1798 and bin50_IDBA_re-assembly_contigs.fa_assembly.RAST.CDS.1798_mRNA
   MetaNetX MNXR102595

8. phosphatidylglycerol phosphate phosphatase (n-C18:0), EC 3.1.3.27
   H2O + Phosphatidylglycerophosphate dioctadecanoyl → Phosphate + H+ + Phosphatidylglycerol dioctadecanoyl  (cytosol)
   MetaNetX MNXR102566

9. Phosphatidylglycerol synthase (n-C14:1), EC 2.7.8.5
   Glycerol-3-phosphate + CDP-1,2-ditetradec-7-enoylglycerol ⇌ CMP + Phosphatidylglycerophosphate ditetradec-7-enoyl  (cytosol)
   Genes: bin50_IDBA_re-assembly_contigs.fa_assembly.RAST.CDS.1798 and bin50_IDBA_re-assembly_contigs.fa_assembly.RAST.CDS.1798_mRNA
   MetaNetX MNXR135939

10. glycerol-3-phosphate acyltransferase (C14:1), EC 2.3.1.15
   2 H+ + Glycerol-3-phosphate + Tetradecenoyl-ACP → ACP + 1-tetradec-7-enoyl-sn-glycerol 3-phosphate  (cytosol)
   Genes: bin50_IDBA_re-assembly_contigs.fa_assembly.RAST.CDS.90 and bin50_IDBA_re-assembly_contigs.fa_assembly.RAST.CDS.90_mRNA
   MetaNetX MNXR135826

11. Phosphatidylglycerol synthase (n-C14:0), EC 2.7.8.5
   Glycerol-3-phosphate + CDP-1,2-ditetradecanoylglycerol ⇌ CMP + Phosphatidylglycerophosphate ditetradecanoyl  (cytosol)
   Genes: bin50_IDBA_re-assembly_contigs.fa_assembly.RAST.CDS.1798 and bin50_IDBA_re-assembly_contigs.fa_assembly.RAST.CDS.1798_mRNA
   MetaNetX MNXR135938

12. glycerol-3-phosphate acyltransferase (C16:0), EC 2.3.1.15
   2 H+ + Glycerol-3-phosphate + Palmitoyl-ACP → ACP + 1-hexadecanoyl-sn-glycerol 3-phosphate  (cytosol)
   Genes: bin50_IDBA_re-assembly_contigs.fa_assembly.RAST.CDS.90 and bin50_IDBA_re-assembly_contigs.fa_assembly.RAST.CDS.90_mRNA
   MetaNetX MNXR135827

13. Phosphatidylglycerol synthase (n-C12:0), EC 2.7.8.5
   Glycerol-3-phosphate + CDP-1,2-didodecanoylglycerol ⇌ CMP + Phosphatidylglycerophosphate didodecanoyl  (cytosol)
   Genes: bin50_IDBA_re-assembly_contigs.fa_assembly.RAST.CDS.1798 and bin50_IDBA_re-assembly_contigs.fa_assembly.RAST.CDS.1798_mRNA
   MetaNetX MNXR135937

14. Phosphatidylglycerol synthase (n-C16:1), EC 2.7.8.5
   Glycerol-3-phosphate + CDP-1,2-dihexadec-9-enoylglycerol ⇌ CMP + Phosphatidylglycerophosphate dihexadec-9-enoyl  (cytosol)
   Genes: bin50_IDBA_re-assembly_contigs.fa_assembly.RAST.CDS.1798 and bin50_IDBA_re-assembly_contigs.fa_assembly.RAST.CDS.1798_mRNA
   MetaNetX MNXR102594

15. glycerol-3-phosphate acyltransferase (C18:0), EC 2.3.1.15
   H+ + Glycerol-3-phosphate + Octadecanoyl-ACP → 1-octadecanoyl-sn-glycerol 3-phosphate + ACP  (cytosol)
   MetaNetX MNXR135829

16. 1-octadecanoyl-sn-glycerol 3-phosphate O-acyltransferase (n-C18:0), EC 2.3.1.51
   2 H+ + Octadecanoyl-ACP + 1-octadecanoyl-sn-glycerol 3-phosphate → ACP + 1,2-dioctadecanoyl-sn-glycerol 3-phosphate  (cytosol)
   MetaNetX MNXR135728

17. CDP-diacylglycerol synthetase (n-C18:0), EC 2.7.7.41
   1,2-dioctadecanoyl-sn-glycerol 3-phosphate + CTP → PPi + H+ + CDP-1,2-dioctadecanoylglycerol  (cytosol)
   MetaNetX MNXR97160

18. Phosphatidylserine syntase (n-C18:0), EC 2.7.8.8
   L-Serine + CDP-1,2-dioctadecanoylglycerol → CMP + 2 H+ + phosphatidylserine dioctadecanoyl  (cytosol)
   MetaNetX MNXR103271

19. Phosphatidylserine decarboxylase (n-C18:0), EC 4.1.1.65
   phosphatidylserine dioctadecanoyl + 2 H+ → CO2 + phosphatidylethanolamine dioctadecanoyl  (cytosol)
   MetaNetX MNXR103234